De Novo Triacylglycerol Biosynthesis TG(21:0/i-17:0/i-21:0) (SMP0109736, PW110779)

Organism: Bos taurus
Category: Metabolite Pathway / Metabolic
Propagated by homology from SMP0035834

Steps:
1. NADH + Dihydroxyacetone phosphate + Hydrogen Ion => NAD + Glycerol 3-phosphate; catalysed by Glycerol-3-phosphate dehydrogenase [NAD(+)], cytoplasmic (GPD1)
2. Heneicosanoyl-CoA + Glycerol 3-phosphate => Coenzyme A + LPA(21:0/0:0); catalysed by Dihydroxyacetone phosphate acyltransferase (GNPAT)
3. Transport: LPA(21:0/0:0) [Mitochondrial Outer Membrane] => LPA(21:0/0:0) [Endoplasmic Reticulum Membrane]
4. LPA(21:0/0:0) + Isoheptadecanoyl-CoA => Coenzyme A + PA(21:0/i-17:0); catalysed by 1-acyl-sn-glycerol-3-phosphate acyltransferase alpha (AGPAT1)
5. Water + PA(21:0/i-17:0) => DG(21:0/i-17:0/0:0) + Phosphate; catalysed by Lipin 1 (LPIN1)
6. DG(21:0/i-17:0/0:0) + Isoheneicosanoyl-CoA => Coenzyme A + TG(21:0/i-17:0/i-21:0); catalysed by Diacylglycerol O-acyltransferase 1 (DGAT1)

Linked pathways:
Glycolysis via Dihydroxyacetone phosphate

Proteins:
Glycerol-3-phosphate dehydrogenase [NAD(+)], cytoplasmic (GPD1, Q5EA88); Dihydroxyacetone phosphate acyltransferase (GNPAT, A4IF87); Lipin 1 (LPIN1, E1BPE8); Diacylglycerol O-acyltransferase 1 (DGAT1, Q8MK44); 1-acyl-sn-glycerol-3-phosphate acyltransferase alpha (AGPAT1, Q95JH2)

Metabolites:
Coenzyme A; DG(21:0/i-17:0/0:0); Dihydroxyacetone phosphate; Glycerol 3-phosphate; Heneicosanoyl-CoA; Hydrogen Ion; Isoheneicosanoyl-CoA; Isoheptadecanoyl-CoA; LPA(21:0/0:0); NAD; NADH; PA(21:0/i-17:0); Phosphate; TG(21:0/i-17:0/i-21:0); Water

Summary:
A triglyceride (TG, triacylglycerol, TAG, or triacylglyceride) is an ester derived from glycerol and three fatty acids. Triglycerides are the main constituents of body fat in humans and other animals, as well as vegetable fat. They are also present in the blood to enable the bidirectional transference of adipose fat and blood glucose from the liver, and are a major component of human skin oils (Wikipedia). De novo biosynthesis of triglycerides is also known as the phosphatidic acid pathway, and it is mainly associated with the liver and adipose tissue. All membrane-localized enzymes are coloured dark green in the image. First, dihydroxyacetone phosphate (or glycerone phosphate) from glycolysis is used by the cytosolic enzyme glycerol-3-phosphate dehydrogenase [NAD(+)] to synthesize sn-glycerol 3-phosphate. Second, the mitochondrial outer membrane enzyme glycerol-3-phosphate acyltransferase esterifies an acyl-group to the sn-1 position of sn-glycerol 3-phosphate to form 1-acyl-sn-glycerol 3-phosphate (lysophosphatidic acid or LPA). The next three steps are localized to the endoplasmic reticulum membrane. The enzyme 1-acyl-sn-glycerol-3-phosphate acyltransferase converts LPA into phosphatidic acid (1,2-diacyl-sn-glycerol 3-phosphate) by esterifying an acyl-group to the sn-2 position of the glycerol backbone. Next, magnesium-dependent phosphatidate phosphatase catalyzes the conversion of phosphatidic acid into diacylglycerol. Last, the enzyme diacylglycerol O-acyltransferase synthesizes triacylglycerol from diacylglycerol and a fatty acyl-CoA.

References:
PMID 8944226, PMID 16305752, PMID 11860120, PMID 19393038, PMID 11827942, PMID 12077321